Pyruvate metabolism in an organism or community that the file does not name
Subsystem of JX_bin_40_pep (JianfengLiu1/Biohydrogen_GEMs_iMeta), a genome-scale metabolic model of an organism or community that the file does not name. It holds 9 reactions and 11 genes.
The model file names no subsystems; reactions are grouped by the subsystem or pathway that their identifiers have in BiGG, VMH, KEGG or MetaCyc, so a group may be only a fragment of its pathway.

reaction | equation | compartment | EC | gene rule | PMID
ACKr: Acetate kinase | Acetate + ATP ⇌ Acetyl phosphate + ADP | cytosol | 2.7.2.1, 2.7.2.15 | JX_bin_40_GM000240 | -
PTAr: Phosphotransacetylase | Acetyl-CoA + Phosphate ⇌ Acetyl phosphate + CoA | cytosol | 2.3.1.8 | JX_bin_40_GM000239 | -
ALCD22_L: Alcohol dehydrogenase (L-lactaldehyde) | L-Lactaldehyde + NAD+ ⇌ H+ + Methylglyoxal + NADH | cytosol | 1.1.1.21, 1.1.1.6, 1.1.1.78 | - | -
ALR3: Aldose reductase (acetol) | Acetol cytosol + H+ + NADPH → (S)-Propane-1,2-diol + NADP+ | cytosol | - | JX_bin_40_GM000172 | -
LacR: Lactate racemase | L-Lactate ⇌ D-Lactate | cytosol | 5.1.2.1 | JX_bin_40_GM000582 | -
LDH_D: D-lactate dehydrogenase | D-Lactate + NAD+ ⇌ H+ + NADH + Pyruvate | cytosol | 1.1.1.28 | - | -
PFL: Pyruvate formate lyase | CoA + Pyruvate → Acetyl-CoA + Formate | cytosol | 2.3.1.54 | JX_bin_40_GM000247 or JX_bin_40_GM000467 or (JX_bin_40_GM000247 and JX_bin_40_GM000467) | -
NAabcO: Sodium transport out via ABC system | ATP [cytosol] + H2O [cytosol] + Sodium [cytosol] → ADP [cytosol] + H+ [cytosol] + Sodium [extracellular space] + Phosphate [cytosol] | several | 3.6.3.15, 3.6.3.7 | JX_bin_40_GM000180 or (JX_bin_40_GM001012 and JX_bin_40_GM001016 and JX_bin_40_GM001017) | -
OAADC: Oxaloacetate decarboxylase | H+ + Oxaloacetate → CO2 + Pyruvate | cytosol | 1.1.1.38, 1.1.1.40, 4.1.1.3 | JX_bin_40_GM000461 | -